One subsystem of Mycoplasma_pneumoniae_M129_SEED_model (yw595/SEED), a genome-scale metabolic model of Mycoplasmoides pneumoniae M129: 11 reactions and 10 genes.
The model file names no subsystems; reactions are grouped by the subsystem or pathway that their identifiers have in BiGG, VMH, KEGG or MetaCyc, so a group may be only a fragment of its pathway.

1. 2-Phospho-D-glycerate hydro-lyase, EC 4.2.1.11
   2-Phospho-D-glycerate <-> H2O + Phosphoenolpyruvate  (cytosol)
   Genes: peg.607

2. (S)-Lactate:NAD+ oxidoreductase, EC 1.1.1.27
   NAD + L-Lactate <-> NADH + Pyruvate + H+  (cytosol)
   Genes: peg.675

3. pyruvate:thiamin diphosphate acetaldehydetransferase, EC 1.2.4.1
   Pyruvate + TPP + H+ -> CO2 + 2-Hydroxyethyl-ThPP  (cytosol)
   Genes: peg.392 and peg.393

4. 2-(alpha-Hydroxyethyl)thiamine diphosphate:lipoamide, EC 1.2.4.1
   Lipoamide + 2-Hydroxyethyl-ThPP <-> TPP + S-Acetyldihydrolipoamide  (cytosol)
   Genes: peg.392 and peg.393

5. acetyl-CoA:enzyme N6-(dihydrolipoyl)lysine S-acetyltransferase, EC 2.3.1.12
   Acetyl-CoA + Dihydrolipoamide <-> CoA + S-Acetyldihydrolipoamide  (cytosol)
   Genes: peg.391

6. ATP:3-phospho-D-glycerate 1-phosphotransferase, EC 2.7.2.3
   ATP + H+ + 3-Phosphoglycerate <-> ADP + 1,3-Bisphospho-D-glycerate  (cytosol)
   Genes: peg.429

7. D-Glyceraldehyde-3-phosphate:NAD+ oxidoreductase(phosphorylating), EC 1.2.1.13
   NADH + 1,3-Bisphospho-D-glycerate -> NAD + Phosphate + Glyceraldehyde3-phosphate  (cytosol)
   Genes: peg.430

8. D-Glyceraldehyde-3-phosphate ketol-isomerase, EC 5.3.1.1
   Glyceraldehyde3-phosphate <-> Glycerone-phosphate  (cytosol)
   Genes: peg.630

9. alpha-D-Glucose 1-phosphate 1,6-phosphomutase, EC 5.4.2.5
   Glucose-1-phosphate <-> D-glucose-6-phosphate  (cytosol)
   Genes: GAPFILLING

10. alpha-D-Glucose 6-phosphate ketol-isomerase, EC 5.1.3.15
   D-glucose-6-phosphate <-> beta-D-Glucose 6-phosphate  (cytosol)
   Genes: peg.250

11. beta-D-Glucose 6-phosphate ketol-isomerase, EC 5.3.1.9
   beta-D-Glucose 6-phosphate <-> D-fructose-6-phosphate  (cytosol)
   Genes: peg.250

Subsystem: Glycolysis / Gluconeogenesis